Valine, leucine, and isoleucine metabolism in Helicobacter pylori UM018
Subsystem of AGORA2 Helicobacter pylori UM018, a genome-scale metabolic model of Helicobacter pylori UM018, version 2.01. It holds 15 reactions and 8 genes.
Reactions are grouped by the subsystem they have in other AGORA2 strains.

1. (S)-2-Aceto-2-hydroxybutanoate isomerase (2AHBUTI), EC 1.1.1.86, 5.4.99.3
   (S)-2-Aceto-2-hydroxybutanoate ⇌ (R)-3-Hydroxy-3-methyl-2-oxopentanoate  (cytoplasm)
   Genes: H264_RS0101710 or WP_024113162.1 or WP_024113162.1 or H264_RS0101710

2. (R)-2,3-Dihydroxy-3-methylpentanoate:NADP+ oxidoreductase (23DHMPO), EC 1.1.1.86
   (R)-2,3-Dihydroxy-3-methylpentanoate + NADP+ ⇌ (R)-3-Hydroxy-3-methyl-2-oxopentanoate + H+ + NADPH  (cytoplasm)
   Genes: H264_RS0101710 or WP_024113162.1 or H264_RS0101710 or WP_024113162.1

3. acetolactate synthase (ACLS), EC 2.2.1.6
   H+ + 2 Pyruvate → (S)-2-Acetolactate + CO2  (cytoplasm)
   Genes: WP_024113314.1

4. (S)-2-Acetolactate isomerase (ALACI), EC 5.4.99.3, 1.1.1.86
   (S)-2-Acetolactate ⇌ 2-Oxo-3-hydroxyisovalerate  (cytoplasm)
   Genes: 1287061.3.340.peg

5. ketol-acid reductoisomerase (2,3-dihydroxy-3-methylbutanoate) (KARA3), EC 1.1.1.86
   (R)-2,3-Dihydroxy-3-methylbutanoate + NADP+ ⇌ 2-Oxo-3-hydroxyisovalerate + H+ + NADPH  (cytoplasm)
   Genes: 1287061.3.340.peg

6. ketol-acid reductoisomerase (2,3-dihydroxy-3-methylbutanoate) (KARA1), EC 1.1.1.86
   (R)-2,3-Dihydroxy-3-methylbutanoate + NADP+ ⇌ (S)-2-Acetolactate + H+ + NADPH  (cytoplasm)
   Genes: 1287061.3.340.peg

7. pyruvatethiamin diphosphate acetaldehydetransferase (ACLS_a), EC 2.2.1.6
   H+ + Pyruvate + Thiamine diphosphate → CO2 + Hydroxy ethyl Thiamin diphosphate  (cytoplasm)
   Genes: WP_024113314.1

8. Isoleucine Transaminase (ILETA), EC 2.6.1.42
   2-Oxoglutarate + L-isoleucine ⇌ 3-methyl-2-oxopentanoate + L-glutamate  (cytoplasm)
   Genes: 1287061.3.1272_18.peg

9. 2-oxoisovalerate dehydrogenase (acylating; 3-methyl-2-oxopentanoate) (OIVD3), EC 1.2.1.25
   3-methyl-2-oxopentanoate + CoA + NAD+ → 2-methylbutanoyl-CoA(4-) + CO2 + NADH  (cytoplasm)

10. Leucine Transaminase (LEUTA), EC 2.6.1.42, 2.6.1.6, 2.6.1.67
   2-Oxoglutarate + L-leucine ⇌ 4-methyl-2-oxopentanoate + L-glutamate  (cytoplasm)
   Genes: 1287061.3.1272_18.peg

11. 2-oxoisovalerate dehydrogenase (acylating; 4-methyl-2-oxopentaoate) (OIVD1r), EC 1.2.1.25
   4-methyl-2-oxopentanoate + CoA + NAD+ ⇌ CO2 + Isovaleryl-CoA + NADH  (cytoplasm)

12. Valine Transaminase (VALTA), EC 2.6.1.42, 2.6.1.6
   2-Oxoglutarate + L-valine ⇌ 3-methyl-2-oxobutanoate + L-glutamate  (cytoplasm)
   Genes: 1287061.3.1272_18.peg

13. ketol-acid reductoisomerase (2-Acetolactate) (KARA2), EC 1.1.1.86
   (S)-2-Aceto-2-hydroxybutanoate + H+ + NADPH ⇌ (R)-2,3-Dihydroxy-3-methylpentanoate + NADP+  (cytoplasm)
   Genes: 1287061.3.340.peg

14. 2-Methylacetyl-CoA thiolase (MACCOAT), EC 2.3.1.16
   2-methylacetoacetyl-CoA(4-) + CoA → Acetyl-CoA + Propanoyl-CoA  (cytoplasm)
   Genes: H264_RS0102620

15. 3-oxoacid CoA-transferase (Succinyl-CoA: acetoacetate) (OCOAT1r), EC 2.8.3.5
   Acetoacetate + Succinyl-CoA ⇌ Acetoacetyl-CoA + Succinate  (cytoplasm)
   Genes: H264_RS0102630 or H264_RS0102625

Genes: H264_RS0101710, WP_024113162.1, WP_024113314.1, 1287061.3.340.peg, 1287061.3.1272_18.peg, H264_RS0102620, H264_RS0102630, H264_RS0102625